One subsystem of YT_bin_34_pep (JianfengLiu1/Biohydrogen_GEMs_iMeta), a genome-scale metabolic model of an organism or community that the file does not name: 10 reactions and 6 genes.
The model file names no subsystems; reactions are grouped by the subsystem or pathway that their identifiers have in BiGG, VMH, KEGG or MetaCyc, so a group may be only a fragment of its pathway.

1. L-arginine transport via ABC system, EC 3.6.3.21
   L-Arginine [extracellular space] + ATP [cytosol] + H2O [cytosol] => ADP [cytosol] + L-Arginine [cytosol] + H+ [cytosol] + Phosphate [cytosol]
   Genes: YT_bin_34_GM000074 or YT_bin_34_GM000075
   Rhea 29879, 29880; MetaNetX MNXR95952

2. L-asparagine transport via ABC system
   L-Asparagine [extracellular space] + ATP [cytosol] + H2O [cytosol] => ADP [cytosol] + L-Asparagine [cytosol] + H+ [cytosol] + Phosphate [cytosol]
   Genes: YT_bin_34_GM000074 or YT_bin_34_GM000075
   MetaNetX MNXR96065

3. Glycine transport via ABC system
   ATP [cytosol] + Glycine [extracellular space] + H2O [cytosol] => ADP [cytosol] + Glycine [cytosol] + H+ [cytosol] + Phosphate [cytosol]
   Genes: YT_bin_34_GM000074 or YT_bin_34_GM000075
   MetaNetX MNXR100367

4. L-lysine transport via ABC system, EC 3.6.3.21
   ATP [cytosol] + H2O [cytosol] + L-Lysine [extracellular space] => ADP [cytosol] + H+ [cytosol] + L-Lysine [cytosol] + Phosphate [cytosol]
   Genes: YT_bin_34_GM000074 or YT_bin_34_GM000075
   Rhea 29887, 29888; MetaNetX MNXR101265

5. NAabc
   ATP [cytosol] + H2O [cytosol] + Sodium [extracellular space] => ADP [cytosol] + H+ [cytosol] + Sodium [cytosol] + Phosphate [cytosol]
   Genes: YT_bin_34_GM000120

6. PHEabc
   ATP [cytosol] + H2O [cytosol] + L-Phenylalanine [extracellular space] => ADP [cytosol] + H+ [cytosol] + L-Phenylalanine [cytosol] + Phosphate [cytosol]
   Genes: YT_bin_34_GM000074 or YT_bin_34_GM000075

7. L-serine transport via ABC system
   ATP [cytosol] + H2O [cytosol] + L-Serine [extracellular space] => ADP [cytosol] + H+ [cytosol] + Phosphate [cytosol] + L-Serine [cytosol]
   Genes: YT_bin_34_GM000074 or YT_bin_34_GM000075
   MetaNetX MNXR104351

8. L-threonine transport via ABC system
   ATP [cytosol] + H2O [cytosol] + L-Threonine [extracellular space] => ADP [cytosol] + H+ [cytosol] + Phosphate [cytosol] + L-Threonine [cytosol]
   Genes: YT_bin_34_GM000074 or YT_bin_34_GM000075 or (YT_bin_34_GM001188 and YT_bin_34_GM001190 and YT_bin_34_GM001191)
   MetaNetX MNXR104849

9. TRPabc
   ATP [cytosol] + H2O [cytosol] + L-Tryptophan [extracellular space] => ADP [cytosol] + H+ [cytosol] + Phosphate [cytosol] + L-Tryptophan [cytosol]
   Genes: YT_bin_34_GM000074 or YT_bin_34_GM000075

10. TYRabc
   ATP [cytosol] + H2O [cytosol] + L-Tyrosine [extracellular space] => ADP [cytosol] + H+ [cytosol] + Phosphate [cytosol] + L-Tyrosine [cytosol]
   Genes: YT_bin_34_GM000074 or YT_bin_34_GM000075

Subsystem: ATP-driven transport